A KEGG organism pathway
Organism: Amycolatopsis sp. FBCC-B4732 (Prokaryotes > Bacteria > Actinomycetota > Amycolatopsis)
Genes are placed on KEGG's reference pathway by orthology. The organism may not use every step.
Only part of this genome's gene assignments is listed here.

Reaction sequence 1 (genes listed for only part of it)
1) Sulfate <=> Adenylyl sulfate. ATP + Sulfate <=> Diphosphate + Adenylyl sulfate (R00529, EC 2.7.7.4). Catalysed by bifunctional enzyme CysN/CysC: cysC (MUY14_22030); sulfate adenylyltransferase subunit 1: MUY14_03640; sulfate adenylyltransferase subunit 2: cysD (MUY14_03645), cysD (MUY14_22025).
2) Adenylyl sulfate => 3'-Phosphoadenylyl sulfate. ATP + Adenylyl sulfate <=> ADP + 3'-Phosphoadenylyl sulfate (R00509, EC 2.7.1.25). Catalysed by bifunctional enzyme CysN/CysC: cysC.
3) 3'-Phosphoadenylyl sulfate => Sulfite. Reaction R02021.
4) Sulfite <=> Hydrogen sulfide. Reaction R00858 or R00859.

Further reactions
3-(Methylthio)acryloyl-CoA => Methanethiol + Acetaldehyde. 3-(Methylthio)acryloyl-CoA + 2 H2O <=> Acetaldehyde + Methanethiol + CoA + CO2 (R10936, EC 4.2.1.155). Catalysed by (methylthio)acryloyl-CoA hydratase: MUY14_19030.
O-Acetyl-L-serine + Hydrogen sulfide => L-Cysteine. O-Acetyl-L-serine + Hydrogen sulfide <=> L-Cysteine + Acetate (R00897, EC 2.5.1.47). Catalysed by cysteine synthase: MUY14_15690, MUY14_34075.
O-Succinyl-L-homoserine + Hydrogen sulfide => Succinate + L-Homocysteine. O-Succinyl-L-homoserine + Hydrogen sulfide <=> L-Homocysteine + Succinate (R01288, EC 2.5.1.48). Catalysed by cystathionine gamma-synthase: MUY14_36345, MUY14_43695.
Thiosulfate => Sulfite. Thiosulfate + Cyanide ion <=> Sulfite + Thiocyanate (R01931, EC 2.8.1.1). Catalysed by thiosulfate/3-mercaptopyruvate sulfurtransferase: MUY14_24380, MUY14_38570.
L-Homoserine => O-Succinyl-L-homoserine. Succinyl-CoA + L-Homoserine <=> CoA + O-Succinyl-L-homoserine (R01777, EC 2.3.1.46). Catalysed by homoserine O-acetyltransferase/O-succinyltransferase: MUY14_44650.
Dimethyl sulfone => Methanesulfonic acid. Dimethyl sulfone + 2 Reduced FMN + 2 Oxygen <=> Methanesulfonic acid + Formaldehyde + 2 FMN + 2 H2O (R10203, EC 1.14.14.35). Catalysed by dimethylsulfone monooxygenase: sfnG (MUY14_30905).

The pathway described above: Sulfur metabolism - Amycolatopsis sp. FBCC-B4732
KEGG pathway aprt00920
Class: Metabolism > Energy metabolism

Sulfur is an essential element for life and the metabolism of organic sulfur compounds plays an important role in the global sulfur cycle. Sulfur occurs in various oxidation states ranging from +6 in sulfate to -2 in sulfide (H2S). Sulfate reduction can occur in both an energy consuming assimilatory pathway and an energy producing dissimilatory pathway. The assimilatory pathway, which is found in a wide range of organisms, produces reduced sulfur compounds for the biosynthesis of S-containing amino acids and does not lead to direct excretion of sulfide. In the dissimilatory pathway, which is restricted to obligatory anaerobic bacterial and archaeal lineages, sulfate (or sulfur) is the terminal electron acceptor of the respiratory chain producing large quantities of inorganic sulfide. Both pathways start from the activation of sulfate by reaction with ATP to form adenylyl sulfate (APS). In the assimilatory pathway APS is converted to 3'-phosphoadenylyl sulfate (PAPS) and then reduced to sulfite, and sulfite is further reduced to sulfide by the assimilatory sulfite reductase. In the dissimilatory pathway APS is directly reduced to sulfite, and sulfite is further reduced to sulfide by the dissimilatory sulfite reductase. The capacity for oxidation of sulfur is quite widespread among bacteria and archaea, comprising phototrophs and chemolithoautotrophs. The SOX (sulfur-oxidation) system is a well-known sulfur oxidation pathway and is found in both photosynthetic and non-photosynthetic sulfur-oxidizing bacteria. Green sulfur bacteria and purple sulfur bacteria carry out anoxygenic photosynthesis with reduced sulfur compounds such as sulfide and elemental sulfur, as well as thiosulfate (in some species with the SOX system), as the electron donor for photoautotrophic growth. In some chemolithoautotrophic sulfur oxidizers (such as Thiobacillus denitrificans), it has been suggested that dissimilatory sulfur reduction enzymes operate in the reverse direction, forming a sulfur oxidation pathway from sulfite to APS and then to sulfate.

Modules complete in this genome
Assimilatory sulfate reduction, sulfate => H2S (M00176)
